Nicotinate and nicotinamide metabolism in an organism or community that the file does not name
Subsystem of NP_bin_15_pep (JianfengLiu1/Biohydrogen_GEMs_iMeta), a genome-scale metabolic model of an organism or community that the file does not name. It holds 3 reactions and 2 genes.
The model file names no subsystems; reactions are grouped by the subsystem or pathway that their identifiers have in BiGG, VMH, KEGG or MetaCyc, so a group may be only a fragment of its pathway.

- L-Aspartate + NAD+ -> 2 H+ + Iminoaspartate + NADH in the cytosol. L-aspartate oxidase (EC 1.4.1.21), encoded by NP_bin_15_GM000826.
- L-Aspartate + NADP+ -> 2 H+ + Iminoaspartate + NADPH in the cytosol. L-aspartate oxidase (EC 1.4.1.21), encoded by NP_bin_15_GM000826.
- H+ + Nicotinate + 5-Phospho-alpha-D-ribose 1-diphosphate <-> Nicotinate D-ribonucleotide + Diphosphate in the cytosol. NAPRTase (rev) (EC 2.4.2.11), encoded by NP_bin_15_GM001263.

Genes: NP_bin_15_GM000826, NP_bin_15_GM001263